filtered-Reactions.tbl (DriesClose/Validation-PaRMMoSaHN): L-tyrosine biosynthesis I
Organism: an organism or community that the file does not name
4 reactions and 6 genes.

- 2-Oxoglutarate + L-Tryptophan <=> L-Glutamate + Indolepyruvate in the cytosol. L-Tryptophan:2-oxoglutarate aminotransferase (EC 2.6.1.1, 2.6.1.57, 2.6.1.27), encoded by NOEMGP_12130 or NOEMGP_17970 or NOEMGP_22015.
- 2-Oxoglutarate + 5-Hydroxy-L-tryptophan <=> L-Glutamate + 5-Hydroxyindolepyruvate in the cytosol. 5-Hydroxy-L-tryptophan:2-oxoglutarate aminotransferase (EC 2.6.1.1, 2.6.1.57, 2.6.1.27), encoded by NOEMGP_12130 or NOEMGP_17970 or NOEMGP_22015.
- Chorismate => Prephenate in the cytosol. Chorismate pyruvatemutase (EC 5.4.99.5), encoded by NOEMGP_08750.
- NAD + Prephenate => CO2 + NADH + p-hydroxyphenylpyruvate in the cytosol. Prephenate:NAD+ oxidoreductase(decarboxylating) (EC 1.3.1.12), encoded by NOEMGP_00020 or NOEMGP_22630.